# De Novo Triacylglycerol Biosynthesis TG(16:1(9Z)/18:0/24:1(15Z)) (SMP0089533, PW090553)

Organism: Rattus norvegicus
Category: Metabolic

## Summary
A triglyceride (TG, triacylglycerol, TAG, or triacylglyceride) is an ester derived from glycerol and three fatty acids. Triglycerides are the main constituents of body fat in humans and other animals, as well as vegetable fat. They are also present in the blood to enable the bidirectional transference of adipose fat and blood glucose from the liver, and are a major component of human skin oils (Wikipedia). De novo biosynthesis of triglycerides is also known as the phosphatidic acid pathway, and it is mainly associated with the liver and adipose tissue. All membrane-localized enzymes are coloured dark green in the image. First, dihydroxyacetone phosphate (or glycerone phosphate) from glycolysis is used by the cytosolic enzyme glycerol-3-phosphate dehydrogenase [NAD(+)] to synthesize sn-glycerol 3-phosphate. Second, the mitochondrial outer membrane enzyme glycerol-3-phosphate acyltransferase esterifies an acyl-group to the sn-1 position of sn-glycerol 3-phosphate to form 1-acyl-sn-glycerol 3-phosphate (lysophosphatidic acid or LPA). The next three steps are localized to the endoplasmic reticulum membrane. The enzyme 1-acyl-sn-glycerol-3-phosphate acyltransferase converts LPA into phosphatidic acid (1,2-diacyl-sn-glycerol 3-phosphate) by esterifying an acyl-group to the sn-2 position of the glycerol backbone. Next, magnesium-dependent phosphatidate phosphatase catalyzes the conversion of phosphatidic acid into diacylglycerol. Last, the enzyme diacylglycerol O-acyltransferase synthesizes triacylglycerol from diacylglycerol and a fatty acyl-CoA.

## Steps
1. NADH + Dihydroxyacetone phosphate + Hydrogen Ion => NAD + Glycerol 3-phosphate; catalysed by Glycerol-3-phosphate dehydrogenase [NAD(+)], cytoplasmic (Gpd1l)
2. Palmitoleyl-CoA + Glycerol 3-phosphate => Coenzyme A + LPA(16:1(9Z)/0:0); catalysed by Glycerol-3-phosphate acyltransferase 2, mitochondrial (Gpat2)
3. Transport: LPA(16:1(9Z)/0:0) [Mitochondrial Outer Membrane] => LPA(16:1(9Z)/0:0) [Endoplasmic Reticulum Membrane]
4. Stearoyl-CoA + LPA(16:1(9Z)/0:0) => Coenzyme A + PA(16:1(9Z)/18:0); catalysed by 1-acylglycerol-3-phosphate O-acyltransferase 1
5. PA(16:1(9Z)/18:0) + Water => Phosphate + DG(16:1(9Z)/18:0/0:0); catalysed by Lipin 2
6. Nervonoyl-CoA + DG(16:1(9Z)/18:0/0:0) => Coenzyme A + TG(16:1(9Z)/18:0/24:1(15Z)); catalysed by Diacylglycerol O-acyltransferase (Dgat1)

## Linked pathways
Glycolysis via Dihydroxyacetone phosphate

## Proteins
Glycerol-3-phosphate dehydrogenase [NAD(+)] (Gpd1l, D3ZAP9); Glycerol-3-phosphate acyltransferase 2, mitochondrial (Gpat2, D3ZI76); 1-acylglycerol-3-phosphate O-acyltransferase 1; Lipin 2; Diacylglycerol O-acyltransferase 1 (Dgat1, Q9ERM3)

## Metabolites
Coenzyme A; DG(16:1(9Z)/18:0/0:0); Dihydroxyacetone phosphate; Glycerol 3-phosphate; Hydrogen Ion; LPA(16:1(9Z)/0:0); NAD; NADH; Nervonoyl-CoA; PA(16:1(9Z)/18:0); Palmitoleyl-CoA; Phosphate; Stearoyl-CoA; TG(16:1(9Z)/18:0/24:1(15Z)); Water